One subsystem of 31800 (SBRG/Pseudomonas_putida_GEMs), a genome-scale metabolic model of an organism or community that the file does not name: 261 reactions and 191 genes (part 2 of 2).
The model file names no subsystems; reactions are grouped by the subsystem or pathway that their identifiers have in BiGG, VMH, KEGG or MetaCyc, so a group may be only a fragment of its pathway.

- ATP [cytosol] + H2O [cytosol] + Phosphatidylethanolamine (dihexadecanoyl, n-C16:0) [cytosol] => ADP [cytosol] + H+ [cytosol] + Phosphatidylethanolamine (dihexadecanoyl, n-C16:0) [compartment p] + Phosphate [cytosol]. phosphatidylethanolamine transport via ABC system n C160 periplasm, encoded by PP_4935.
- ATP [cytosol] + H2O [cytosol] + Phosphatidylethanolamine (dihexadec-9enoyl, n-C16:1) [cytosol] => ADP [cytosol] + H+ [cytosol] + Phosphatidylethanolamine (dihexadec-9enoyl, n-C16:1) [compartment p] + Phosphate [cytosol]. phosphatidylethanolamine transport via ABC system n C161 periplasm, encoded by PP_4935.
- ATP [cytosol] + H2O [cytosol] + Phosphatidylethanolamine (dioctadecanoyl, n-C18:0) [cytosol] => ADP [cytosol] + H+ [cytosol] + Phosphatidylethanolamine (dioctadecanoyl, n-C18:0) [compartment p] + Phosphate [cytosol]. phosphatidylethanolamine transport via ABC system n C180 periplasm, encoded by PP_4935.
- ATP [cytosol] + H2O [cytosol] + Phosphatidylethanolamine (dioctadec-11-enoyl, n-C18:1) [cytosol] => ADP [cytosol] + H+ [cytosol] + Phosphatidylethanolamine (dioctadec-11-enoyl, n-C18:1) [compartment p] + Phosphate [cytosol]. phosphatidylethanolamine transport via ABC system n C181 periplasm, encoded by PP_4935.
- ATP [cytosol] + H2O [cytosol] + Phosphatidylglycerol (didodecanoyl, n-C12:0) [cytosol] => ADP [cytosol] + H+ [cytosol] + Phosphatidylglycerol (didodecanoyl, n-C12:0) [compartment p] + Phosphate [cytosol]. phosphatidylglycerol transport via ABC system n C120 periplasm, encoded by PP_4935.
- ATP [cytosol] + H2O [cytosol] + Phosphatidylglycerol (ditetradecanoyl, n-C14:0) [cytosol] => ADP [cytosol] + H+ [cytosol] + Phosphatidylglycerol (ditetradecanoyl, n-C14:0) [compartment p] + Phosphate [cytosol]. phosphatidylglycerol transport via ABC system n C140 periplasm, encoded by PP_4935.
- ATP [cytosol] + H2O [cytosol] + Phosphatidylglycerol (ditetradec-7-enoyl, n-C14:1) [cytosol] => ADP [cytosol] + H+ [cytosol] + Phosphatidylglycerol (ditetradec-7-enoyl, n-C14:1) [compartment p] + Phosphate [cytosol]. phosphatidylglycerol transport via ABC system n C141 periplasm, encoded by PP_4935.
- ATP [cytosol] + H2O [cytosol] + Phosphatidylglycerol (dihexadecanoyl, n-C16:0) [cytosol] => ADP [cytosol] + H+ [cytosol] + Phosphatidylglycerol (dihexadecanoyl, n-C16:0) [compartment p] + Phosphate [cytosol]. phosphatidylglycerol transport via ABC system n C160 periplasm, encoded by PP_4935.
- ATP [cytosol] + H2O [cytosol] + Phosphatidylglycerol (dihexadec-9-enoyl, n-C16:1) [cytosol] => ADP [cytosol] + H+ [cytosol] + Phosphatidylglycerol (dihexadec-9-enoyl, n-C16:1) [compartment p] + Phosphate [cytosol]. phosphatidylglycerol transport via ABC system n C161 periplasm, encoded by PP_4935.
- ATP [cytosol] + H2O [cytosol] + Phosphatidylglycerol (dioctadecanoyl, n-C18:0) [cytosol] => ADP [cytosol] + H+ [cytosol] + Phosphatidylglycerol (dioctadecanoyl, n-C18:0) [compartment p] + Phosphate [cytosol]. phosphatidylglycerol transport via ABC system n C180 periplasm, encoded by PP_4935.
- ATP [cytosol] + H2O [cytosol] + Phosphatidylglycerol (dioctadec-11-enoyl, n-C18:1) [cytosol] => ADP [cytosol] + H+ [cytosol] + Phosphatidylglycerol (dioctadec-11-enoyl, n-C18:1) [compartment p] + Phosphate [cytosol]. phosphatidylglycerol transport via ABC system n C181 periplasm, encoded by PP_4935.
- ATP [cytosol] + H2O [cytosol] + Phosphatidylglycerophosphate (didodecanoyl, n-C12:0) [cytosol] => ADP [cytosol] + H+ [cytosol] + Phosphatidylglycerophosphate (didodecanoyl, n-C12:0) [compartment p] + Phosphate [cytosol]. phosphatidylglycerophosphate transport via ABC system n C120 periplasm, encoded by PP_4935.
- ATP [cytosol] + H2O [cytosol] + Phosphatidylglycerophosphate (ditetradecanoyl, n-C14:0) [cytosol] => ADP [cytosol] + H+ [cytosol] + Phosphatidylglycerophosphate (ditetradecanoyl, n-C14:0) [compartment p] + Phosphate [cytosol]. phosphatidylglycerophosphate transport via ABC system n C140 periplasm, encoded by PP_4935.
- ATP [cytosol] + H2O [cytosol] + Phosphatidylglycerophosphate (ditetradec-7-enoyl, n-C14:1) [cytosol] => ADP [cytosol] + H+ [cytosol] + Phosphatidylglycerophosphate (ditetradec-7-enoyl, n-C14:1) [compartment p] + Phosphate [cytosol]. phosphatidylglycerophosphate transport via ABC system n C141 periplasm, encoded by PP_4935.
- ATP [cytosol] + H2O [cytosol] + Phosphatidylglycerophosphate (dihexadecanoyl, n-C16:0) [cytosol] => ADP [cytosol] + H+ [cytosol] + Phosphatidylglycerophosphate (dihexadecanoyl, n-C16:0) [compartment p] + Phosphate [cytosol]. phosphatidylglycerophosphate transport via ABC system n C160 periplasm, encoded by PP_4935.
- ATP [cytosol] + H2O [cytosol] + Phosphatidylglycerophosphate (dihexadec-9-enoyl, n-C16:1) [cytosol] => ADP [cytosol] + H+ [cytosol] + Phosphatidylglycerophosphate (dihexadec-9-enoyl, n-C16:1) [compartment p] + Phosphate [cytosol]. phosphatidylglycerophosphate transport via ABC system n C161 periplasm, encoded by PP_4935.
- ATP [cytosol] + H2O [cytosol] + Phosphatidylglycerophosphate (dioctadecanoyl, n-C18:0) [cytosol] => ADP [cytosol] + H+ [cytosol] + Phosphatidylglycerophosphate (dioctadecanoyl, n-C18:0) [compartment p] + Phosphate [cytosol]. phosphatidylglycerophosphate transport via ABC system n C180 periplasm, encoded by PP_4935.
- ATP [cytosol] + H2O [cytosol] + Phosphatidylglycerophosphate (dioctadec-11-enoyl, n-C18:1) [cytosol] => ADP [cytosol] + H+ [cytosol] + Phosphatidylglycerophosphate (dioctadec-11-enoyl, n-C18:1) [compartment p] + Phosphate [cytosol]. phosphatidylglycerophosphate transport via ABC system n C181 periplasm, encoded by PP_4935.
- ATP [cytosol] + H2O [cytosol] + Protoheme [cytosol] => ADP [cytosol] + H+ [cytosol] + Protoheme [compartment p] + Phosphate [cytosol]. protoheme transport via ABC system periplasm (EC 3.6.3.41), encoded by PP_4327 and PP_4326 and PP_4325.
- H+ [compartment p] + L-Phenylalanine [compartment p] <=> H+ [cytosol] + L-Phenylalanine [cytosol]. L phenylalanine reversible transport via proton symport periplasm, encoded by PP_4492 or PP_4495.
- H+ [compartment p] + Phenylpyruvate [compartment p] <=> H+ [cytosol] + Phenylpyruvate [cytosol]. phenylpyruvate transport in via proton symport, no gene assigned.
- 3 Sodium [compartment p] + Phosphate [compartment p] => 3 Sodium [cytosol] + Phosphate [cytosol]. phosphate transport inout via three Na symporter periplasm, encoded by PP_0145. Closed in the default model.
- Sodium [compartment p] + Propionate (n-C3:0) [compartment p] => Sodium [cytosol] + Propionate (n-C3:0) [cytosol]. NaPropionate symporter periplasm, no gene assigned.
- Reduced pyrroloquinoline-quinone [cytosol] <=> Reduced pyrroloquinoline-quinone [compartment p]. pyrrolo quinoline quinone transport inner membrane, no gene assigned.
- Pyrroloquinoline-quinone [cytosol] <=> Pyrroloquinoline-quinone [compartment p]. pyrrolo quinoline quinone transport inner membrane, no gene assigned.
- ATP [cytosol] + H2O [cytosol] + L-Prolinylglycine [compartment p] => ADP [cytosol] + H+ [cytosol] + Phosphate [cytosol] + L-Prolinylglycine [cytosol]. L Prolinylglycine Pro Gly transport via ABC system periplasm, encoded by PP_0885 and PP_0881 and PP_0880 and PP_0879 and PP_0878.
- ATP [cytosol] + H2O [cytosol] + L-Proline [compartment p] => ADP [cytosol] + H+ [cytosol] + Phosphate [cytosol] + L-Proline [cytosol]. L proline transport via ABC system periplasm, encoded by (PP_1297 and PP_1299 and PP_1300 and PP_1298) or (PP_0868 and (PP_0869 or PP_0871) and PP_0870).
- H+ [compartment p] + L-Proline [compartment p] => H+ [cytosol] + L-Proline [cytosol]. L proline transport in via proton symport periplam, encoded by PP_1059.
- Sodium [compartment p] + L-Proline [compartment p] => Sodium [cytosol] + L-Proline [cytosol]. NaProline L symporter periplasm, encoded by PP_4946.
- ATP [cytosol] + H2O [cytosol] + Putrescine [compartment p] => ADP [cytosol] + H+ [cytosol] + Phosphate [cytosol] + Putrescine [cytosol]. putrescine transport via ABC system periplasm (EC 3.6.3.31), encoded by (PP_0411 and PP_0413 and PP_0414 and PP_0412) or (PP_5180 and PP_5179 and PP_5178 and PP_5177) or (PP_5181 and PP_5179 and PP_5178 and PP_5177) or (PP_3147 and PP_5179 and PP_5178 and PP_5177).
- Pyridoxamine [compartment p] => Pyridoxamine [cytosol]. pyridoxamine import, no gene assigned.
- P-methyltoluene [compartment p] => P-methyltoluene [cytosol]. p methyltoluene passive diffusion, no gene assigned.
- 3 hydroxydecanoic acid [compartment p] <=> 3 hydroxydecanoic acid [cytosol]. R 3 Hydroxy acid transport diffusion C100 periplasm, no gene assigned.
- 3 Hydroxy 4Z decenic acid [compartment p] <=> 3 Hydroxy 4Z decenic acid [cytosol]. R 3 Hydroxy acid transport diffusion C101 periplasm, no gene assigned.
- 3 Hydroxydodecanoic acid [compartment p] <=> 3 Hydroxydodecanoic acid [cytosol]. R 3 Hydroxy acid transport diffusion C120 periplasm, no gene assigned.
- 3 Hydroxydodecanoic 6 en acid [compartment p] <=> 3 Hydroxydodecanoic 6 en acid [cytosol]. R 3 Hydroxy acid transport diffusion C121d6 periplasm, no gene assigned.
- 3 Hydroxydodecanoic 5 en acid [compartment p] <=> 3 Hydroxydodecanoic 5 en acid [cytosol]. R 3 Hydroxy acid transport diffusion C121 periplasm, no gene assigned.
- 3 Hydroxytetradecanoic acid [compartment p] <=> 3 Hydroxytetradecanoic acid [cytosol]. R 3 Hydroxy acid transport diffusion C140 periplasm, no gene assigned.
- 3 hydroxy 5Z tetradecenic acid [compartment p] <=> 3 hydroxy 5Z tetradecenic acid [cytosol]. R 3 Hydroxy acid transport diffusion C141 periplasm, no gene assigned.
- 3 hydroxy cis myristol 7 en [compartment p] <=> 3 hydroxy cis myristol 7 en [cytosol]. R 3 Hydroxy acid transport diffusion C141 periplasm, no gene assigned.
- 3 hydroxy 5Z 8Z tetradecedienic acid [compartment p] <=> 3 hydroxy 5Z 8Z tetradecedienic acid [cytosol]. R 3 Hydroxy acid transport diffusion C142 periplasm, no gene assigned.
- 3 Hydroxyhexadecanoic acid [compartment p] <=> 3 Hydroxyhexadecanoic acid [cytosol]. R 3 Hydroxy acid transport diffusion C160 periplasm, no gene assigned.
- 3 Hydroxypentanoic acid [compartment p] <=> 3 Hydroxypentanoic acid [cytosol]. R 3 Hydroxy acid transport diffusion C50 periplasm, no gene assigned.
- 3 hydroxyhexanoic acid [compartment p] <=> 3 hydroxyhexanoic acid [cytosol]. R 3 Hydroxy acid transport diffusion C60 periplasm, no gene assigned.
- 3 hydroxyheptanoic acid [compartment p] <=> 3 hydroxyheptanoic acid [cytosol]. R 3 Hydroxy acid transport diffusion C70 periplasm, no gene assigned.
- 3 hydroxyoctanoic acid [compartment p] <=> 3 hydroxyoctanoic acid [cytosol]. R 3 Hydroxy acid transport diffusion C80 periplasm, no gene assigned.
- 3 hydroxynonanoic acid [compartment p] <=> 3 hydroxynonanoic acid [cytosol]. R 3 Hydroxy acid transport diffusion C90 periplasm, no gene assigned.
- 3 Hydroxy 10 phenyldecanoic acid [compartment p] <=> 3 Hydroxy 10 phenyldecanoic acid [cytosol]. R 3 Hydroxyphenyl acid transport diffusion C100 periplasm, no gene assigned.
- 3 Hydroxyphenylbutanoic acid [compartment p] <=> 3 Hydroxyphenylbutanoic acid [cytosol]. R 3 Hydroxyphenyl acid transport diffusion C40 periplasm, no gene assigned.
- 3 Hydroxy 5 phenylpentanoic acic [compartment p] <=> 3 Hydroxy 5 phenylpentanoic acic [cytosol]. R 3 Hydroxyphenyl acid transport diffusion C50 periplasm, no gene assigned.
- 3 Hydroxy 6 phenylhexanoic acid [compartment p] <=> 3 Hydroxy 6 phenylhexanoic acid [cytosol]. R 3 Hydroxyphenyl acid transport diffusion C60 periplasm, no gene assigned.
- 3 Hydroxy 7 phenylheptanoic acid [compartment p] <=> 3 Hydroxy 7 phenylheptanoic acid [cytosol]. R 3 Hydroxyphenyl acid transport diffusion C70 periplasm, no gene assigned.
- 3 Hydroxy 8 phenyloctanoic acid [compartment p] <=> 3 Hydroxy 8 phenyloctanoic acid [cytosol]. R 3 Hydroxyphenyl acid transport diffusion C80 periplasm, no gene assigned.
- 3 Hydroxy 9 phenylnonanoic acid [compartment p] <=> 3 Hydroxy 9 phenylnonanoic acid [cytosol]. R 3 Hydroxyphenyl acid transport diffusion C90 periplasm, no gene assigned.
- 3 Hydroxy 4 acetylthiobutanoic acid [compartment p] <=> 3 Hydroxy 4 acetylthiobutanoic acid [cytosol]. R 3 Hydroxyacetylthio acid transport diffusion C40 periplasm, no gene assigned.
- 3 Hydroxy 6acetylthiohexanoic acid [compartment p] <=> 3 Hydroxy 6acetylthiohexanoic acid [cytosol]. R 3 Hydroxyacetylthio acid transport diffusion C60 periplasm, no gene assigned.
- H+ [compartment p] + Antimonite [compartment p] => H+ [cytosol] + Antimonite [cytosol]. antimonite ireversible transport via symport periplasm, no gene assigned.
- H+ [compartment p] + L-Serine [compartment p] <=> H+ [cytosol] + L-Serine [cytosol]. L serine reversible transport via proton symport periplasm, encoded by PP_3589.
- Sodium [compartment p] + L-Serine [compartment p] => Sodium [cytosol] + L-Serine [cytosol]. L serine via sodium symport periplasm, encoded by PP_2443.
- ATP [cytosol] + H2O [cytosol] + Sulfite [compartment p] => ADP [cytosol] + H+ [cytosol] + Phosphate [cytosol] + Sulfite [cytosol]. sulfite transport via ABC system periplasm, encoded by (PP_5168 and PP_5170 and PP_5169 and PP_4305) or (PP_5168 and PP_5171 and PP_5170 and PP_5169).
- Sodium [compartment p] + Sulfate [compartment p] => Sodium [cytosol] + Sulfate [cytosol]. sulfate transport via sodium symport, encoded by PP_3931.
- ATP [cytosol] + H2O [cytosol] + Spermidine [compartment p] => ADP [cytosol] + H+ [cytosol] + Phosphate [cytosol] + Spermidine [cytosol]. spermidine transport via ABC system periplasm (EC 3.6.3.31), encoded by PP_0411 and PP_0413 and PP_0414 and PP_0412.
- ATP [cytosol] + H2O [cytosol] + Sulfoacetate [compartment p] => ADP [cytosol] + H+ [cytosol] + Phosphate [cytosol] + Sulfoacetate [cytosol]. sulfoacetate transport via ABC system periplasm, encoded by (PP_0233 and PP_0232 and PP_0231) or (PP_0237 and PP_0240 and PP_0239).
- Trans 4 Hydroxycinnamate [compartment p] <=> Trans 4 Hydroxycinnamate [cytosol]. T4HCINNM transport via diffusion periplasm, no gene assigned.
- ATP [cytosol] + H2O [cytosol] + Taurine [compartment p] => ADP [cytosol] + H+ [cytosol] + Phosphate [cytosol] + Taurine [cytosol]. taurine transport via ABC system periplasm (EC 3.6.3.36), encoded by (PP_0233 and PP_0232 and PP_0231) or (PP_0237 and PP_0240 and PP_0239).
- Thiocyanate [compartment p] <=> Thiocyanate [cytosol]. Thiocyanate transport via diffusion periplasm to periplasm, encoded by PP_s0001.
- Protein disulfide isomerase II (oxidized) [compartment p] + Fused thiol:disulfide interchange protein (reduced) [cytosol] => Protein disulfide isomerase II (reduced) [compartment p] + Fused thiol:disulfide interchange protein (oxidized) [cytosol]. thioldisulfide reductase DsbC, encoded by (PP_1469 and PP_0561) or (PP_1469 and PP_4235).
- Fused thiol:disulfide interchange protein (reduced) [cytosol] + Periplasmic disulfide isomerase/thiol-disulphide oxidase (oxidized) [compartment p] => Fused thiol:disulfide interchange protein (oxidized) [cytosol] + Periplasmic disulfide isomerase/thiol-disulphide oxidase (reduced) [compartment p]. thioldisulfide reductase DsbG, encoded by (PP_4235 and PP_4237) or (PP_0561 and PP_4237).
- 2 4 6 Trinitrotoluene [compartment p] => 2 4 6 Trinitrotoluene [cytosol]. Trinitrotoluene transport via diffusion periplasm to cytosol irreversible, no gene assigned.
- Toluene [compartment p] => Toluene [cytosol]. Toluene transport via diffusion, no gene assigned.
- H+ [compartment p] + L-Tryptophan [compartment p] <=> H+ [cytosol] + L-Tryptophan [cytosol]. L tryptophan reversible transport via proton symport periplasm, encoded by PP_4492.
- H+ [compartment p] + Tetracycline [compartment p] => H+ [cytosol] + Tetracycline [cytosol]. Tetracycline transport, no gene assigned.
- H+ [compartment p] + L-Tyrosine [compartment p] <=> H+ [cytosol] + L-Tyrosine [cytosol]. L tyrosine reversible transport via proton symport periplasm, encoded by PP_4492 or PP_4495.
- H+ [compartment p] + Uracil [compartment p] => H+ [cytosol] + Uracil [cytosol]. uracil transport in via proton symport periplasm, encoded by PP_0745 or PP_4290 or PP_3992 or PP_4643.
- Urea [compartment p] <=> Urea [cytosol]. Urea transport via facilitate diffusion periplasm, encoded by PP_1076.
- ATP [cytosol] + H2O [cytosol] + L-Valine [compartment p] => ADP [cytosol] + H+ [cytosol] + Phosphate [cytosol] + L-Valine [cytosol]. L valine transport via ABC system periplasm, encoded by (PP_1137 and PP_1138 and PP_1139 and PP_1140 and PP_1141) or (PP_4863 and PP_4864 and PP_4866 and PP_4867 and PP_4865) or (PP_1137 and PP_1138 and PP_1139 and PP_1140 and PP_1141) or (PP_1297 and PP_1299 and PP_1300 and PP_1298).
- H+ [compartment p] + L-Valine [compartment p] <=> H+ [cytosol] + L-Valine [cytosol]. L valine reversible transport via proton symport periplasm, encoded by PP_4184.
- H+ [compartment p] + Vanillate [compartment p] => H+ [cytosol] + Vanillate [cytosol]. Vanillateproton symport transport, encoded by PP_3740. Closed in the default model.
- H+ [compartment p] + Vanillin [compartment p] <=> H+ [cytosol] + Vanillin [cytosol]. Vanillinproton symport transport, encoded by PP_3740.
- H+ [compartment p] + Xanthine [compartment p] => H+ [cytosol] + Xanthine [cytosol]. xanthine transport in via proton symport periplasm, encoded by PP_3992 or PP_0745 or PP_4290 or PP_4643.
- N Acetylmethionine sulfoximine [compartment p] <=> N Acetylmethionine sulfoximine [cytosol]. N_Acetylmethionine_sulfoximine transport citoplasm, no gene assigned.
- N Acetylphosphinothricin [compartment p] <=> N Acetylphosphinothricin [cytosol]. N_Acetylphosphinothricin transport citoplasm, no gene assigned.
- 2 Decanone [compartment p] <=> 2 Decanone [cytosol]. D2ONE transport via diffusion periplasm, no gene assigned.
- 3 Decanone [compartment p] <=> 3 Decanone [cytosol]. D3ONE transport via diffusion periplasm, no gene assigned.
- 4 Decanone [compartment p] <=> 4 Decanone [cytosol]. D4ONE transport via diffusion periplasm, no gene assigned.
- Methionine sulfoximine [compartment p] <=> Methionine sulfoximine [cytosol]. Methionine_sulfoximine transport citoplasm, no gene assigned.
- 2 Nonanone [compartment p] <=> 2 Nonanone [cytosol]. N2ONE transport via diffusion periplasm, no gene assigned.
- L Phosphinothricin [compartment p] <=> L Phosphinothricin [cytosol]. L_Phosphinothricin transport citoplasm, no gene assigned.
- 2 Undecanone [compartment p] <=> 2 Undecanone [cytosol]. UND2ONE transport via diffusion periplasm, no gene assigned.
- Phosphoenolpyruvate [cytosol] + D-Tagatose [compartment p] => Pyruvate [cytosol] + D-Tagatose-1-phosphate [cytosol]. D Tagatose transport via PEPPyr PTS periplasm, encoded by None and None and PtsI.
- (R)-Propane-1,2-diol [compartment p] <=> (R)-Propane-1,2-diol [cytosol]. (R)-Propane-1,2-diol facilitated transport (periplasm), no gene assigned.
- N-Acetyl-D-glucosamine [compartment p] + Phosphoenolpyruvate [cytosol] => N-Acetyl-D-glucosamine 6-phosphate [cytosol] + Pyruvate [cytosol]. N-Acetyl-D-glucosamine transport via PEP:Pyr PTS  (periplasm), encoded by (ptsI and crr and ptsH and ptsG) or (ptsH and ptsI and nagE).
- N-Acetyl-D-mannosamine [compartment p] + Phosphoenolpyruvate [cytosol] => N-Acetyl-D-mannosamine 6-phosphate [cytosol] + Pyruvate [cytosol]. N-acetyl-D-mannosamine transport via PTS  (periplasm), encoded by ptsH and manY and ptsI and manX and manZ.
- N-Acetylneuraminate [compartment p] + H+ [compartment p] => N-Acetylneuraminate [cytosol] + H+ [cytosol]. N-acetylneuraminate proton symport (periplasm), encoded by nanT.
- D-Allose [compartment p] + ATP [cytosol] + H2O [cytosol] => ADP [cytosol] + D-Allose [cytosol] + H+ [cytosol] + Phosphate [cytosol]. D-allose transport via ABC system (periplasm), encoded by alsA and alsB and alsC.
- Butyrate (n-C4:0) [compartment p] + H+ [compartment p] <=> Butyrate (n-C4:0) [cytosol] + H+ [cytosol]. Butyrate transport via proton symport, reversible (periplasm), encoded by atoE.
- Dihydroxyacetone [compartment p] <=> Dihydroxyacetone [cytosol]. Dihydroxyacetone transport via facilitated diffusion (periplasm), no gene assigned.
- L-Fucose [compartment p] + H+ [compartment p] <=> L-Fucose [cytosol] + H+ [cytosol]. L-fucose transport via proton symport (periplasm), encoded by fucP.
- ATP [cytosol] + D-Galactose [compartment p] + H2O [cytosol] => ADP [cytosol] + D-Galactose [cytosol] + H+ [cytosol] + Phosphate [cytosol]. D-galactose transport via ABC system (periplasm) (EC 3.6.3.17), encoded by (mglC and mglA and mglB) or (ytfQ and ytfT and ytfR and yjfF).
- Galactitol [compartment p] + Phosphoenolpyruvate [cytosol] => Galactitol 1-phosphate [cytosol] + Pyruvate [cytosol]. Galactitol transport via PEP:Pyr PTS (periplasm), encoded by gatC and ptsH and gatA and gatB and ptsI.
- D-Glucosamine [compartment p] + Phosphoenolpyruvate [cytosol] => D-Glucosamine 6-phosphate [cytosol] + Pyruvate [cytosol]. D-glucosamine transport via PEP:Pyr PTS (periplasm), encoded by ptsH and ptsI and manZ and manX and manY.
- Glycerol 3-phosphate [compartment p] + Phosphate [cytosol] => Glycerol 3-phosphate [cytosol] + Phosphate [compartment p]. Glycerol-3-phosphate : phosphate antiporter (periplasm), encoded by glpT.
- H+ [compartment p] + L-Lyxose [compartment p] => H+ [cytosol] + L-Lyxose [cytosol]. L-Lyxose transport via proton symport (periplasm), encoded by rhaT.
- H+ [compartment p] + 1-O-methyl-Beta-D-glucuronate [compartment p] => H+ [cytosol] + 1-O-methyl-Beta-D-glucuronate [cytosol]. 1-O-methyl-Beta-D-glucuronate transport via proton symport (periplasm), encoded by uidB.
- D-Mannitol [compartment p] + Phosphoenolpyruvate [cytosol] => D-Mannitol 1-phosphate [cytosol] + Pyruvate [cytosol]. Mannitol transport via PEP:Pyr PTS (periplasm), encoded by (ptsH and mtlA and ptsI) or (ptsH and cmtB and cmtA and ptsI) or (ptsH and srlB and srlA and srlE and ptsI).
- Phosphoenolpyruvate [cytosol] + D-Sorbitol [compartment p] => Pyruvate [cytosol] + D-Sorbitol 6-phosphate [cytosol]. D-sorbitol transport via PEP:Pyr PTS (periplasm), encoded by ptsI and srlB and srlE and srlA and ptsH.
- H+ [compartment p] + Uridine [compartment p] => H+ [cytosol] + Uridine [cytosol]. Uridine transport in via proton symport (periplasm), no gene assigned.
- ATP [cytosol] + D-Glucose [compartment p] + H2O [cytosol] => ADP [cytosol] + D-Glucose [cytosol] + H+ [cytosol] + Phosphate [cytosol]. D glucose transport via ABC system periplasm (EC 3.6.3.17), encoded by gtsA and gtsB and gtsC and gtsD.
- D-Alanine [compartment p] + H+ [compartment p] => D-Alanine [cytosol] + H+ [cytosol]. D alanine transport in via proton symport periplasm, encoded by cycA.
- D-Galacturonate [compartment p] + H+ [compartment p] <=> D-Galacturonate [cytosol] + H+ [cytosol]. D galacturonate transport via proton symport reversible periplasm, encoded by PP_1167 and dctP and PP_1168.
- H+ [compartment p] + Quinate [compartment p] <=> H+ [cytosol] + Quinate [cytosol]. Quinateproton symport transport, encoded by PP_2553.
- 4-Aminobutanoate [compartment p] + H+ [compartment p] => 4-Aminobutanoate [cytosol] + H+ [cytosol]. 4 aminobutyrate transport in via proton symport periplasm, encoded by gabP-IV or gabP-II or gabP-III or gabP-V.
- H+ [compartment p] + D-Serine [compartment p] => H+ [cytosol] + D-Serine [cytosol]. D serine transport in via proton symport periplasm, encoded by cycA.
- 4-Hydroxybenzaldehyde [compartment p] + H+ [compartment p] <=> 4-Hydroxybenzaldehyde [cytosol] + H+ [cytosol]. 4-hydroxybenzaldehyde via proton symport to cytoplasm, no gene assigned.
- 4-Hydroxyphenylacetate [compartment p] + H+ [compartment p] => 4-Hydroxyphenylacetate [cytosol] + H+ [cytosol]. 4 hydroxyphenylacetate transport in via proton symport periplasm, no gene assigned.
- L-Arabinose [cytosol] + H+ [compartment p] => L-Arabinose [compartment p] + H+ [cytosol]. L arabinose transport via proton antiport periplasm, encoded by PP_2428.
- L-Arabinose [compartment p] + ATP [cytosol] + H2O [cytosol] => ADP [cytosol] + L-Arabinose [cytosol] + H+ [cytosol] + Phosphate [cytosol]. L-arabinose transport via ABC system (periplasm) (EC 3.6.3.17), encoded by araH and araF and araG.
- L-Arabinose [compartment p] + H+ [compartment p] => L-Arabinose [cytosol] + H+ [cytosol]. L-arabinose transport via proton symport (periplasm), encoded by a31800_00781.
- ATP [cytosol] + Chromate [compartment p] + H2O [cytosol] => ADP [cytosol] + Chromate [cytosol] + H+ [cytosol] + Phosphate [cytosol]. chromate transport via ABC system periplasm, encoded by (PP_5168 and PP_5171 and PP_5170 and PP_5169) or (PP_5168 and PP_5170 and PP_5169 and PP_4305).
- Chromate [cytosol] + H+ [compartment p] => Chromate [compartment p] + H+ [cytosol]. chromate transport out via proton antiport cytoplasm to periplasm, encoded by PP_2556.
- H+ [compartment p] + L-Homoserine [cytosol] => H+ [cytosol] + L-Homoserine [compartment p]. L homoserineserine efflux via proton symport, encoded by PP_2239.
- H+ [compartment p] + L-Homoserine [compartment p] => H+ [cytosol] + L-Homoserine [cytosol]. L homoserine via proton symport, no gene assigned.
- 2 H+ [compartment p] + Succinate [compartment p] => 2 H+ [cytosol] + Succinate [cytosol]. succinate transport via proton symport 2 H periplasm, encoded by PP_1188.
- Succinate [cytosol] + L-tartrate [compartment p] <=> Succinate [compartment p] + L-tartrate [cytosol]. Tartrate/succinate antiporter (periplasm), encoded by ttdT.
- ATP [cytosol] + H2O [cytosol] + L-Threonine [compartment p] => ADP [cytosol] + H+ [cytosol] + Phosphate [cytosol] + L-Threonine [cytosol]. L threonine transport via ABC system periplasm, encoded by PP_1137 and PP_1138 and PP_1139 and PP_1140 and PP_1141.
- H+ [compartment p] + L-Threonine [cytosol] => H+ [cytosol] + L-Threonine [compartment p]. L threonine efflux transport via proton antiport periplasm, encoded by PP_2239.
- Sodium [compartment p] + L-Threonine [compartment p] => Sodium [cytosol] + L-Threonine [cytosol]. L threonine via sodium symport periplasm, encoded by PP_2443. Closed in the default model.

Subsystem: Transport, Inner Membrane